A KEGG organism pathway
Organism: Lysinibacillus sp. RS11 (Prokaryotes > Bacteria > Bacilli > Lysinibacillus)
The steps and any description are KEGG's general ones. This genome's genes are matched to them by orthology.
Only part of this genome's gene assignments is listed here.

Reactions
  Phenylacetyl-CoA => 2-(1,2-Epoxy-1,2-dihydrophenyl)acetyl-CoA. Phenylacetyl-CoA + Oxygen + NADPH + H+ <=> 2-(1,2-Epoxy-1,2-dihydrophenyl)acetyl-CoA + H2O + NADP+ (R09838, EC 1.14.13.149). Catalysed by ring-1,2-phenylacetyl-CoA epoxidase subunit PaaA: paaA (AB9L17_10885); ring-1,2-phenylacetyl-CoA epoxidase subunit PaaB: paaB (AB9L17_10890); ring-1,2-phenylacetyl-CoA epoxidase subunit PaaC: paaC (AB9L17_10895); ring-1,2-phenylacetyl-CoA epoxidase subunit PaaD: paaD (AB9L17_10900).
  Phenylpyruvate <=> L-Phenylalanine. L-Phenylalanine + 2-Oxoglutarate <=> Phenylpyruvate + L-Glutamate (R00694, EC 2.6.1.1, 2.6.1.9). Catalysed by aspartate aminotransferase: AB9L17_07870; histidinol-phosphate aminotransferase: hisC (AB9L17_07440).
  D-Phenylalanine <=> Phenylpyruvate. D-Phenylalanine + 2-Oxoglutarate <=> Phenylpyruvate + D-Glutamate (R01582, EC 2.6.1.21). Catalysed by D-alanine transaminase: dat (AB9L17_19175).

Name of this pathway: Phenylalanine metabolism - Lysinibacillus sp. RS11
KEGG pathway lyr00360
Class: Metabolism > Amino acid metabolism
